One subsystem of Path2Models BMID000000141497, a genome-scale metabolic model of Acidithiobacillus ferrooxidans (strain ATCC 23270 / DSM 14882 / NCIB 8455): 22 reactions and 28 genes.
The model assigns no subsystems; reactions are grouped by the KEGG pathway of their KEGG reaction, so a group may be only a fragment of its pathway. Arrows are two-way because the pipeline did not curate directions.

reaction | equation | compartment | EC | gene rule | PMID
CDP-diacylglycerol:L-serine 3-phosphatidyltransferase | H(+) + CMP + 3-sn-phosphatidyl-L-serine ⇌ a CDP-diacylglycerol + L-serine | intracellular | 2.7.8.8 | pssA or MetaCyc_GH3S_749_MONOMER | -
CTP:phosphatidate cytidyltransferase | H(+) + diphosphate(3-) + a CDP-diacylglycerol ⇌ H(+) + a 1,2-diacylglycerol-3-phosphate + CTP(3-) | intracellular | 2.7.7.41 | AFE_RS06765 or MetaCyc_GH3S_1445_MONOMER | -
acyl-CoA:1-acyl-sn-glycerol-3-phosphate 2-O-acyltransferase | a 1,2-diacylglycerol-3-phosphate + CoA ⇌ 1-acyl-sn-glycerol 3-phosphate + acyl-CoA | intracellular | 2.3.1.51 | AFE_RS00280 or AFE_RS03445 or AFE_RS11835 or MetaCyc_GH3S_727_MONOMER | -
acyl-CoA:sn-glycerol-3-phosphate 1-O-acyltransferase | CoA + 1-acyl-sn-glycerol 3-phosphate ⇌ acyl-CoA + sn-glycerol 3-phosphate(2-) | intracellular | 2.3.1.15 | plsY or plsX | -
Phosphatidylglycerol cholinephosphohydrolase | H2O + sn-glycerol 3-phosphate(2-) ⇌ H(+) + 1,2-diacyl-sn-glycerol + sn-glycerol 3-phosphate(2-) | intracellular | 3.1.4.3 | AFE_RS10435 | -
ATP:1,2-diacylglycerol 3-phosphotransferase | H(+) + a 1,2-diacylglycerol-3-phosphate + ADP ⇌ ATP + 1,2-diacyl-sn-glycerol | intracellular | 2.7.1.107 | AFE_RS01695 or MetaCyc_GH3S_359_MONOMER | -
Phosphatidylcholine cholinephosphohydrolase | H(+) + choline phosphate + 1,2-diacyl-sn-glycerol ⇌ a 1,2-diacyl-sn-glycero-3-phosphocholine + H2O | intracellular | 3.1.4.3 | AFE_RS10435 | -
Phosphatidylcholine phosphatidohydrolase | H(+) + a 1,2-diacylglycerol-3-phosphate + choline ⇌ a 1,2-diacyl-sn-glycero-3-phosphocholine + H2O | intracellular | 3.1.4.4 | MetaCyc_GH3S_278_MONOMER or MetaCyc_GH3S_1736_MONOMER | -
S-Adenosyl-L-methionine:phosphatidyl-N-dimethylethanolamine N-methyltransferase | H(+) + a 1,2-diacyl-sn-glycero-3-phosphocholine + S-adenosyl-L-homocysteine ⇌ S-adenosyl-L-methionine + phosphatidyl-N,N-dimethylethanolamine | intracellular | 2.1.1.16, 2.1.1.71 | MetaCyc_GH3S_2734_MONOMER | -
S-Adenosyl-L-methionine:phosphatidyl-N-methylethanolamine N-methyltransferase | H(+) + S-adenosyl-L-homocysteine + phosphatidyl-N,N-dimethylethanolamine ⇌ S-adenosyl-L-methionine + phosphatidyl-N-methylethanolamine | intracellular | 2.1.1.16, 2.1.1.71 | MetaCyc_GH3S_2734_MONOMER | -
S-Adenosyl-L-methionine:phosphatidylethanolamine N-methyltransferase | H(+) + S-adenosyl-L-homocysteine + phosphatidyl-N-methylethanolamine ⇌ S-adenosyl-L-methionine + sn-glycero-3-phosphoethanolamine zwitterion | intracellular | 2.1.1.17 | MetaCyc_GH3S_594_MONOMER or MetaCyc_GH3S_2734_MONOMER | -
Phosphatidylethanolamine ethanolaminephosphohydrolase | H2O + sn-glycero-3-phosphoethanolamine zwitterion ⇌ phosphoethanolamine + 1,2-diacyl-sn-glycerol | intracellular | 3.1.4.3 | AFE_RS10435 | -
1,2-diacyl-sn-glycerol 3-phosphate phosphohydrolase | 1,2-diacyl-sn-glycerol + phosphate ⇌ a 1,2-diacylglycerol-3-phosphate + H2O | intracellular | 3.1.3.4, 3.1.3.81 | AFE_RS01695 | -
CTP:1,2-diacyl-sn-glycerol 3-phosphotransferase | H(+) + a 1,2-diacylglycerol-3-phosphate + CDP ⇌ 1,2-diacyl-sn-glycerol + CTP(3-) | intracellular | 2.7.1.174 | AFE_RS01695 | -
Phsophatidyl-L-serine carboxy-lyase | H(+) + 3-sn-phosphatidyl-L-serine ⇌ CO(2) + sn-glycero-3-phosphoethanolamine zwitterion | intracellular | 4.1.1.65 | AFE_RS03545 or MetaCyc_GH3S_748_MONOMER | -
L-1-phosphatidylethanolamine:L-serine phosphatidyltransferase | ethanolamine + 3-sn-phosphatidyl-L-serine ⇌ sn-glycero-3-phosphoethanolamine zwitterion + L-serine | intracellular | 2.7.8.29 | AFE_RS03545 | -
sn-Glycerol-3-phosphate:NAD+ 2-oxidoreductase | H(+) + NADH(2-) + glycerone phosphate ⇌ sn-glycerol 3-phosphate(2-) + NAD(+) | intracellular | 1.1.1.261, 1.1.1.8, 1.1.1.94 | AFE_RS09800 | -
sn-Glycerol-3-phosphate:NADP+ 2-oxidoreductase | H(+) + NADPH + glycerone phosphate ⇌ NADP(+) + sn-glycerol 3-phosphate(2-) | intracellular | 1.1.1.261, 1.1.1.94 | AFE_RS09800 or MetaCyc_GH3S_2121_MONOMER | -
Phosphatidylglycerophosphate phosphohydrolase | H2O + 3-(3-sn-phosphatidyl)-sn-glycerol 1-phosphate ⇌ sn-glycerol 3-phosphate(2-) + phosphate | intracellular | 3.1.3.27 | AFE_RS04360 or MetaCyc_GH3S_929_MONOMER | -
CDP-diacylglycerol:sn-glycerol-3-phosphate 3-phosphatidyltransferase | H(+) + CMP + 3-(3-sn-phosphatidyl)-sn-glycerol 1-phosphate ⇌ a CDP-diacylglycerol + sn-glycerol 3-phosphate(2-) | intracellular | 2.7.8.5 | pgsA or AFE_RS08790 or MetaCyc_GH3S_1896_MONOMER or MetaCyc_GH3S_854_MONOMER | -
CDP-diacylglycerol:phosphatidylglycerol 3-phosphatidyltransferase | H(+) + CMP + a cardiolipin ⇌ a CDP-diacylglycerol + sn-glycerol 3-phosphate(2-) | intracellular | 2.7.8.-, 2.7.8.5 | AFE_RS08075 | -
R07390 | alditol + a cardiolipin ⇌ 2 sn-glycerol 3-phosphate(2-) | intracellular | 2.7.8.- | AFE_RS08075 | -

Subsystem: Glycerophospholipid metabolism